Valine, leucine and isoleucine biosynthesis - Rhodococcus sp. B7740
KEGG pathway rhb00290
Organism: Rhodococcus sp. B7740 (Prokaryotes > Bacteria > Actinomycetota > Rhodococcus)
The steps and any description are KEGG's general ones. This genome's genes are matched to them by orthology.
Class: Metabolism > Amino acid metabolism

## Valine/isoleucine biosynthesis, pyruvate => valine / 2-oxobutanoate => isoleucine (module M00019, complete in this genome)
1) Pyruvate => (S)-2-Acetolactate. (S)-2-Acetolactate + CO2 <=> 2 Pyruvate (R00226, EC 2.2.1.6). Catalysed by acetolactate synthase I/II/III large subunit: NY08_1504; acetolactate synthase I/III small subunit: NY08_1503.
2) (S)-2-Acetolactate <=> 3-Hydroxy-3-methyl-2-oxobutanoic acid (R05071, EC 1.1.1.86). Catalysed by ketol-acid reductoisomerase: NY08_1502.
3) 3-Hydroxy-3-methyl-2-oxobutanoic acid <=> (R)-2,3-Dihydroxy-3-methylbutanoate. (R)-2,3-Dihydroxy-3-methylbutanoate + NADP+ <=> 3-Hydroxy-3-methyl-2-oxobutanoic acid + NADPH + H+ (R04440, EC 1.1.1.86). Catalysed by ketol-acid reductoisomerase: NY08_1502.
Alternative to steps 2-3: (S)-2-Acetolactate => (R)-2,3-Dihydroxy-3-methylbutanoate. (R)-2,3-Dihydroxy-3-methylbutanoate + NADP+ <=> (S)-2-Acetolactate + NADPH + H+ (R04439, EC 1.1.1.86). Catalysed by ketol-acid reductoisomerase: NY08_1502.
4) (R)-2,3-Dihydroxy-3-methylbutanoate => 3-Methyl-2-oxobutanoic acid. (R)-2,3-Dihydroxy-3-methylbutanoate <=> 3-Methyl-2-oxobutanoic acid + H2O (R04441, EC 4.2.1.9). Catalysed by dihydroxy-acid dehydratase: NY08_1506, NY08_3377.
5) 3-Methyl-2-oxobutanoic acid => L-Valine. L-Valine + 2-Oxoglutarate <=> 3-Methyl-2-oxobutanoic acid + L-Glutamate (R01214, EC 2.6.1.42). Catalysed by branched-chain amino acid aminotransferase: NY08_3825, NY08_640.
6) New starting compound: 2-Oxobutanoate => (S)-2-Aceto-2-hydroxybutanoate. Pyruvate + 2-Oxobutanoate <=> (S)-2-Aceto-2-hydroxybutanoate + CO2 (R08648, EC 2.2.1.6). Catalysed by acetolactate synthase I/II/III large subunit: NY08_1504; acetolactate synthase I/III small subunit: NY08_1503.
7) (S)-2-Aceto-2-hydroxybutanoate <=> (R)-3-Hydroxy-3-methyl-2-oxopentanoate (R05069, EC 1.1.1.86). Catalysed by ketol-acid reductoisomerase: NY08_1502.
8) (R)-3-Hydroxy-3-methyl-2-oxopentanoate <=> (R)-2,3-Dihydroxy-3-methylpentanoate. (R)-2,3-Dihydroxy-3-methylpentanoate + NADP+ <=> (R)-3-Hydroxy-3-methyl-2-oxopentanoate + NADPH + H+ (R05068, EC 1.1.1.86). Catalysed by ketol-acid reductoisomerase: NY08_1502.
9) (R)-2,3-Dihydroxy-3-methylpentanoate => (S)-3-Methyl-2-oxopentanoic acid. (R)-2,3-Dihydroxy-3-methylpentanoate <=> (S)-3-Methyl-2-oxopentanoic acid + H2O (R05070, EC 4.2.1.9). Catalysed by dihydroxy-acid dehydratase: NY08_1506, NY08_3377.
10) (S)-3-Methyl-2-oxopentanoic acid => L-Isoleucine. L-Isoleucine + 2-Oxoglutarate <=> (S)-3-Methyl-2-oxopentanoic acid + L-Glutamate (R02199, EC 2.6.1.42). Catalysed by branched-chain amino acid aminotransferase: NY08_3825, NY08_640.

## Leucine biosynthesis, 2-oxoisovalerate => 2-oxoisocaproate (module M00432, complete in this genome)
1) 3-Methyl-2-oxobutanoic acid + Acetyl-CoA => alpha-Isopropylmalate. alpha-Isopropylmalate + CoA <=> Acetyl-CoA + 3-Methyl-2-oxobutanoic acid + H2O (R01213, EC 2.3.3.13). Catalysed by 2-isopropylmalate synthase: NY08_3091, NY08_4225.
2) alpha-Isopropylmalate <=> (2R,3S)-3-Isopropylmalate. alpha-Isopropylmalate <=> 2-Isopropylmaleate + H2O (R03968, EC 4.2.1.33). Catalysed by 3-isopropylmalate/(R)-2-methylmalate dehydratase large subunit: NY08_1491, NY08_3461; 3-isopropylmalate/(R)-2-methylmalate dehydratase small subunit: NY08_1490, NY08_3460. Then: (2R,3S)-3-Isopropylmalate <=> 2-Isopropylmaleate + H2O (R04001, EC 4.2.1.33). Catalysed by 3-isopropylmalate/(R)-2-methylmalate dehydratase large subunit: NY08_1491, NY08_3461; 3-isopropylmalate/(R)-2-methylmalate dehydratase small subunit: NY08_1490, NY08_3460.
3) (2R,3S)-3-Isopropylmalate => 4-Methyl-2-oxopentanoate. (2R,3S)-3-Isopropylmalate + NAD+ <=> (2S)-2-Isopropyl-3-oxosuccinate + NADH + H+ (R04426, EC 1.1.1.85). Catalysed by 3-isopropylmalate dehydrogenase: NY08_1499, NY08_3732, NY08_804. Then: 4-Methyl-2-oxopentanoate + CO2 <=> (2S)-2-Isopropyl-3-oxosuccinate (R01652). Non-enzymatic.

## Isoleucine biosynthesis, pyruvate => 2-oxobutanoate (module M00535, partly present)
1) Pyruvate => (R)-2-Methylmalate. Reaction R07399. No gene is listed for this step.
2) (R)-2-Methylmalate => 2-Methylmaleate. (R)-2-Methylmalate <=> 2-Methylmaleate + H2O (R03896, EC 4.2.1.35). Catalysed by 3-isopropylmalate/(R)-2-methylmalate dehydratase large subunit: NY08_1491, NY08_3461; 3-isopropylmalate/(R)-2-methylmalate dehydratase small subunit: NY08_1490, NY08_3460.
3) 2-Methylmaleate => D-erythro-3-Methylmalate. 2-Methylmaleate + H2O <=> D-erythro-3-Methylmalate (R03898, EC 4.2.1.35). Catalysed by 3-isopropylmalate/(R)-2-methylmalate dehydratase large subunit: NY08_1491, NY08_3461; 3-isopropylmalate/(R)-2-methylmalate dehydratase small subunit: NY08_1490, NY08_3460.
4) D-erythro-3-Methylmalate => 2-Oxobutanoate. 2-Oxobutanoate + CO2 + NADH + H+ <=> D-erythro-3-Methylmalate + NAD+ (R00994, EC 1.1.1.85). Catalysed by 3-isopropylmalate dehydrogenase: NY08_1499, NY08_3732, NY08_804.

## Further reactions
L-Threonine => 2-Oxobutanoate. L-Threonine <=> 2-Oxobutanoate + Ammonia (R00996, EC 4.3.1.19). Catalysed by threonine dehydratase: NY08_4937, NY08_727.
3-Methyl-2-oxobutanoic acid <=> L-Valine. L-Valine + Pyruvate <=> 3-Methyl-2-oxobutanoic acid + L-Alanine (R01215, EC 2.6.1.66). Catalysed by alanine-synthesizing transaminase: NY08_2879, NY08_3563.
L-Leucine <=> 4-Methyl-2-oxopentanoate. L-Leucine + 2-Oxoglutarate <=> 4-Methyl-2-oxopentanoate + L-Glutamate (R01090, EC 2.6.1.42). Catalysed by branched-chain amino acid aminotransferase: NY08_3825, NY08_640.

## Compounds on the reference map, across all species
Pyruvate; Acetyl-CoA; 2-Oxobutanoate; L-Leucine; 3-Methyl-2-oxobutanoic acid; L-Valine; L-Threonine; 4-Methyl-2-oxopentanoate; L-Isoleucine; (S)-3-Methyl-2-oxopentanoic acid; 2-Methylmaleate; alpha-Isopropylmalate; (R)-2-Methylmalate; 2-Isopropylmaleate; 3-Hydroxy-3-methyl-2-oxobutanoic acid; (2S)-2-Isopropyl-3-oxosuccinate; (R)-2,3-Dihydroxy-3-methylbutanoate; (2R,3S)-3-Isopropylmalate; (S)-2-Aceto-2-hydroxybutanoate; (R)-2,3-Dihydroxy-3-methylpentanoate; (S)-2-Acetolactate; D-erythro-3-Methylmalate; (R)-3-Hydroxy-3-methyl-2-oxopentanoate

## Modules complete in this genome
Valine/isoleucine biosynthesis, pyruvate => valine / 2-oxobutanoate => isoleucine (M00019)
Isoleucine biosynthesis, threonine => 2-oxobutanoate => isoleucine (M00570)
Leucine biosynthesis, 2-oxoisovalerate => 2-oxoisocaproate (M00432)

## Related pathways
Glycine, serine and threonine metabolism; Valine, leucine and isoleucine degradation; Pyruvate metabolism
